One subsystem of Model Exported from COBRA Toolbox (davissineath/oncovirus-hpv), a genome-scale metabolic model of an organism or community that the file does not name: 6 reactions and 11 genes.
The model file names no subsystems; reactions are grouped by the subsystem or pathway that their identifiers have in BiGG, VMH, KEGG or MetaCyc, so a group may be only a fragment of its pathway.

reaction | equation | compartment | EC | gene rule | PMID
lysosomal acid phosphorylase (CoA) | coenzyme A(4-) + water => 3'-dephospho-CoA(2-) + hydrogenphosphate | lysosome | - | HGNC:123 or HGNC:124 or HGNC:125 or HGNC:29609 | -
phosphatase (pan4p) | water + pantetheine 4'-phosphate(2-) => hydrogenphosphate + pantetheine | cytoplasm | 3.1.3.- | - | -
Hydrolase Class ( RXN R02973) | water + pantetheine => cysteaminium + pantothenic acid | cytoplasm | 3.5.1.92 | HGNC:12705 and HGNC:12706 and HGNC:16431 | -
ATP:pantothenate 4-phosphotransferase Pantothenate and CoA biosynthesis EC:2.7.1.33 | N-[(R)-pantothenoyl]-L-cysteinate + ATP(4-) <=> N-[(R)-4-phosphonatopantothenoyl]-L-cysteinate(3-) + ADP(3-) + proton | cytoplasm | 2.7.1.33 | HGNC:15894 or HGNC:19365 or HGNC:19366 or HGNC:8598 | -
ATP:pantothenate 4-phosphotransferase Pantothenate and CoA biosynthesis EC:2.7.1.33 | N-[(R)-pantothenoyl]-L-cysteinate + ATP(4-) <=> N-[(R)-4-phosphonatopantothenoyl]-L-cysteinate(3-) + ADP(3-) + proton | mitochondrion | 2.7.1.33 | HGNC:15894 or HGNC:19365 or HGNC:19366 or HGNC:8598 | -
Lysosomal Acid Phosphorylase (CoA) | coenzyme A(4-) + water => 3'-dephospho-CoA(2-) + hydrogenphosphate | extracellular space | - | - | -

Genes: HGNC:123, HGNC:124, HGNC:125, HGNC:29609, HGNC:12705, HGNC:12706, HGNC:16431, HGNC:15894, HGNC:19365, HGNC:19366, HGNC:8598

Subsystem: CoA Catabolism